One subsystem of MGYG000311580.gff (ParkinsonLab/ChickenGIT_modeling), a genome-scale metabolic model of an organism or community that the file does not name: 37 reactions and 12 genes.

1. ATP:pyruvate 2-O-phosphotransferase, EC 2.7.1.40
   H+ + ADP + Phosphoenolpyruvate => Pyruvate + ATP  (cytosol)
   Genes: MGYG000311580_20_42343_43758
   KEGG R00200; MetaNetX MNXR103371

2. GTP:pyruvate 2-O-phosphotransferase, EC 2.7.1.40
   H+ + Phosphoenolpyruvate + GDP => Pyruvate + GTP  (cytosol)
   Genes: MGYG000311580_20_42343_43758
   KEGG R00430; MetaNetX MNXR100460

3. CTP:pyruvate 2-O-phosphotransferase, EC 2.7.1.40
   H+ + Phosphoenolpyruvate + CDP => Pyruvate + CTP  (cytosol)
   Genes: MGYG000311580_20_42343_43758
   KEGG R00572; MetaNetX MNXR103373

4. UTP:pyruvate 2-O-phosphotransferase, EC 2.7.1.40
   H+ + UDP + Phosphoenolpyruvate => Pyruvate + UTP  (cytosol)
   Genes: MGYG000311580_20_42343_43758
   KEGG R00659; MetaNetX MNXR103372

5. ITP:pyruvate 2-O-phosphotransferase, EC 2.7.1.40
   H+ + Phosphoenolpyruvate + IDP => Pyruvate + ITP  (cytosol)
   Genes: MGYG000311580_20_42343_43758
   KEGG R00724; MetaNetX MNXR103374

6. Ethanol:NAD+ oxidoreductase, EC 1.1.1.1
   NAD + Ethanol <=> H+ + NADH + Acetaldehyde  (cytosol)
   Genes: MGYG000311580_15_29654_27033
   KEGG R00754; MetaNetX MNXR95725

7. acetaldehyde:NAD+ oxidoreductase (CoA-acetylating), EC 1.2.1.10
   NAD + CoA + Acetaldehyde <=> H+ + Acetyl-CoA + NADH  (cytosol)
   Genes: MGYG000311580_15_29666_27093
   KEGG R00228; MetaNetX MNXR95210

8. acetyl-CoA:phosphate acetyltransferase, EC 2.3.1.8
   Phosphate + Acetyl-CoA <=> CoA + Acetylphosphate  (cytosol)
   Genes: MGYG000311580_20_40347_39346
   KEGG R00230; MetaNetX MNXR103319

9. D-glucose-6-phosphate aldose-ketose-isomerase, EC 5.3.1.9
   D-glucose-6-phosphate <=> D-fructose-6-phosphate  (cytosol)
   Genes: MGYG000311580_18_4418_5785
   KEGG R00771; MetaNetX MNXR106678

10. beta-D-Glucose 6-phosphate ketol-isomerase, EC 5.3.1.9
   beta-D-Glucose 6-phosphate <=> D-fructose-6-phosphate  (cytosol)
   Genes: MGYG000311580_18_4418_5785

11. Glycerol:NAD+ oxidoreductase, EC 1.1.1.1
   NAD + Glycerol <=> H+ + NADH + D-Glyceraldehyde  (cytosol)
   Genes: MGYG000311580_15_29654_27033 or MGYG000311580_16_42702_41866
   KEGG R01036; MetaNetX MNXR95709

12. D-Glyceraldehyde-3-phosphate:NAD+ oxidoreductase(phosphorylating), EC 1.2.1.12
   Phosphate + NAD + Glyceraldehyde3-phosphate <=> H+ + NADH + 1,3-Bisphospho-D-glycerate  (cytosol)
   Genes: MGYG000311580_2_50057_49056
   KEGG R01061; MetaNetX MNXR100040

13. ATP:3-phospho-D-glycerate 1-phosphotransferase, EC 2.7.2.3
   ATP + 3-Phosphoglycerate <=> ADP + 1,3-Bisphospho-D-glycerate  (cytosol)
   Genes: MGYG000311580_3_39960_38713
   KEGG R01512; MetaNetX MNXR102538

14. dATP:pyruvate 2-O-phosphotransferase, EC 2.7.1.40
   H+ + Phosphoenolpyruvate + dADP => Pyruvate + dATP  (cytosol)
   Genes: MGYG000311580_20_42343_43758
   KEGG R01138; MetaNetX MNXR97145

15. butanal:NAD+ oxidoreductase (CoA-acylating), EC 1.2.1.57
   NAD + CoA + Butanal <=> H+ + NADH + Butyryl-CoA  (cytosol)
   Genes: MGYG000311580_15_29660_27102
   KEGG R01172; MetaNetX MNXR96320

16. 2-Phospho-D-glycerate 2,3-phosphomutase, EC 5.4.2.12
   2-Phospho-D-glycerate <=> 3-Phosphoglycerate  (cytosol)
   Genes: MGYG000311580_3_36930_35377
   KEGG R01518; MetaNetX MNXR102547

17. D-Ribulose-5-phosphate 3-epimerase, EC 5.1.3.1
   D-Ribulose5-phosphate <=> D-Xylulose5-phosphate  (cytosol)
   Genes: MGYG000311580_9_52971_53630
   KEGG R01529; MetaNetX MNXR104083

18. dGTP:pyruvate 2-O-phosphotransferase, EC 2.7.1.40
   H+ + Phosphoenolpyruvate + dGDP => Pyruvate + dGTP  (cytosol)
   Genes: MGYG000311580_20_42343_43758
   KEGG R01858; MetaNetX MNXR95613

19. Retinol:NAD+ oxidoreductase, EC 1.1.1.1
   NAD + Retinol <=> H+ + NADH + Retinal  (cytosol)
   Genes: MGYG000311580_15_29654_27033
   KEGG R02124; MetaNetX MNXR103439

20. NTP:pyruvate O2-phosphotransferase, EC 2.7.1.40
   H+ + Phosphoenolpyruvate + NDP => Pyruvate + NTP  (cytosol)
   Genes: MGYG000311580_20_42343_43758
   KEGG R02320; MetaNetX MNXR107441

21. Propane-1,3-diol:NAD+ 1-oxidoreductase, EC 1.1.1.1
   H+ + NADH + Propanal <=> NAD + Optal  (cytosol)
   Genes: MGYG000311580_15_29654_27033 or MGYG000311580_24_28456_27317
   KEGG R02377; MetaNetX MNXR95727

22. Phenylethylalcohol:NAD+ oxidoreductase, EC 1.1.1.1
   NAD + 2-phenylethanol <=> H+ + NADH + alpha-Tolualdehyde  (cytosol)
   Genes: MGYG000311580_15_29654_27033
   KEGG R02611; MetaNetX MNXR95722

23. alpha-D-Glucose 6-phosphate ketol-isomerase, EC 5.3.1.9
   D-glucose-6-phosphate <=> beta-D-Glucose 6-phosphate  (cytosol)
   Genes: MGYG000311580_18_4418_5785

24. 4-Hydroxyphenylethanol:NAD+ oxidoreductase, EC 1.1.1.1
   NAD + Tyrosol <=> H+ + NADH + 4-Hydroxyphenylacetaldehyde  (cytosol)
   Genes: MGYG000311580_15_29654_27033
   KEGG R04304; MetaNetX MNXR108795

25. rxn03282, EC 1.1.1.1
   NAD + 5beta-Cholestane-3alpha,7alpha,26-triol <=> H+ + NADH + 3alpha,7alpha-Dihydroxy-5beta-cholestan-26-al  (cytosol)
   Genes: MGYG000311580_15_29654_27033
   KEGG R04805; MetaNetX MNXR109129

26. 3,4-Dihydroxyphenylethyleneglycol:NAD+ oxidoreductase, EC 1.1.1.1
   NAD + 3,4-Dihydroxyphenylethyleneglycol <=> H+ + NADH + 3,4-Dihydroxymandelaldehyde  (cytosol)
   Genes: MGYG000311580_15_29654_27033
   KEGG R04880; MetaNetX MNXR94833

27. 3-Methylbutanol:NAD(P) oxidoreductase, EC 1.1.1.1
   NAD + Isoamyl alcohol <=> H+ + NADH + 3-Methylbutanal  (cytosol)
   Genes: MGYG000311580_15_29654_27033
   MetaNetX MNXR95720

28. 1-hydroxymethylnaphthalene:NAD+ oxidoreductase, EC 1.1.1.1
   NAD + 1-Naphthalenemethanol <=> H+ + NADH + 1-Naphthaldehyde  (cytosol)
   Genes: MGYG000311580_15_29654_27033
   KEGG R06917; MetaNetX MNXR110642

29. (2-naphthyl)methanol:NAD+ oxidoreductase, EC 1.1.1.1
   NAD + (2-Naphthyl)methanol <=> H+ + NADH + 2-Naphthaldehyde  (cytosol)
   Genes: MGYG000311580_15_29654_27033
   KEGG R06927; MetaNetX MNXR110652

30. Trichloroethanol:NAD+ oxidoreductase, EC 1.1.1.1
   H+ + NADH + Chloral hydrate => H2O + NAD + Trichloroethanol  (cytosol)
   Genes: MGYG000311580_15_29654_27033
   KEGG R07105; MetaNetX MNXR110813

31. alcophosphamide:NAD+ oxidoreductase, EC 1.1.1.1
   H+ + NADH + Aldophosphamide <=> NAD + Alcophosphamide  (cytosol)
   Genes: MGYG000311580_15_29654_27033
   KEGG R08281; MetaNetX MNXR111836

32. 2-phenyl-1,3-propanediol monocarbamate:NAD+ oxidoreductase, EC 1.1.1.1
   NAD + 2-Phenyl-1,3-propanediol monocarbamate <=> H+ + NADH + 3-Carbamoyl-2-phenylpropionaldehyde  (cytosol)
   Genes: MGYG000311580_15_29654_27033
   KEGG R08306; MetaNetX MNXR111858

33. 4-hydroxy-5-phenyltetrahydro-1,3-oxazin-2-one:NAD+ oxidoreductase, EC 1.1.1.1
   NAD + 4-Hydroxy-5-phenyltetrahydro-1,3-oxazin-2-one <=> H+ + NADH + 5-Phenyl-1,3-oxazinane-2,4-dione  (cytosol)
   Genes: MGYG000311580_15_29654_27033
   KEGG R08310; MetaNetX MNXR111862

34. trans-3-Chloro-2-propene-1-ol:NAD+ oxidoreductase, EC 1.1.1.1
   NAD + trans-3-Chloro-2-propene-1-ol <=> H+ + NADH + 3-Chloroallyl aldehyde  (cytosol)
   Genes: MGYG000311580_15_29654_27033
   KEGG R05233; MetaNetX MNXR109409

35. cis-3-Chloro-2-propene-1-ol:NAD+ oxidoreductase, EC 1.1.1.1
   NAD + cis-3-Chloro-2-propene-1-ol <=> H+ + NADH + cis-3-Chloroallyl aldehyde  (cytosol)
   Genes: MGYG000311580_15_29654_27033
   KEGG R05234; MetaNetX MNXR109410

36. alpha-D-Glucose 6-phosphate ketol-isomerase, EC 5.3.1.9
   6-O-phosphonato-alpha-D-glucopyranose <=> 6-O-phosphonato-beta-D-fructofuranose  (cytosol)
   Genes: MGYG000311580_18_4418_5785

37. Ribulose Phosphate 3 Epimerase, EC 5.1.3.1
   L-ribulose-5-phosphate <=> L-Xylulose 5-phosphate  (cytosol)
   Genes: MGYG000311580_9_52971_53630

Subsystem: heterolactic fermentation